One subsystem of AGORA2 Escherichia coli DEC13C, a genome-scale metabolic model of Escherichia coli DEC13C, version 2.01: 5 reactions and 5 genes.

reaction | equation | compartment | EC | gene rule | PMID
Dimethylallyltranstransferase | Dimethylallyl diphosphate + Isopentenyl diphosphate → Geranyl diphosphate + Diphosphate | cytosol | 2.5.1.1 | unknown genes and (BC76_RS21880 or WP_000347235.1) and BC76_RS06395 | -
Geranyltranstransferase | Geranyl diphosphate + Isopentenyl diphosphate → Farnesyl diphosphate + Diphosphate | cytosol | 2.5.1.10 | unknown genes and (WP_000347235.1 or BC76_RS21880) and BC76_RS06395) or (WP_000347235.1 or BC76_RS21880) | -
Farnesyltranstransferase | Farnesyl diphosphate + Isopentenyl diphosphate → 2-trans,6-trans,10-trans-geranylgeranyl diphosphate(3-) + Diphosphate | cytosol | 2.5.1.29 | BC76_RS06395 | -
Farnesyltranstransferase (Trans, Trans, Cis-Geranylgeranyl Diphosphate-Generating) | Farnesyl diphosphate + Isopentenyl diphosphate → Diphosphate + trans,trans,cis-Geranylgeranyl diphosphate | cytosol | 2.5.1.- | BC76_RS23025 | -
Squalene epoxidase (nad[c]) | H+ + NADH + O2 + squalene → (S)-2,3-epoxysqualene + H2O + NAD+ | cytosol | - | WP_071779721.1 | -

Subsystem: Cholesterol metabolism